One subsystem of Zm_model_may_16_anaerobic_GF_2026_isobutanol (nnguyen3/Zmobilis-OptKnock), a genome-scale metabolic model of Zymomonas mobilis subsp. mobilis ZM4 = ATCC 31821: 14 reactions and 26 genes.

1. Sulfate adenyltransferase, EC 2.7.7.4
   ATP + H2O + Sulfate + GTP → Phosphate + GDP + Diphosphate + Adenosine 5'-phosphosulfate  (cytosol)
   Genes: (ZMO1_ZMO0005 and ZMO1_ZMO0004) or ZMO1_ZMO0516 or ZMO1_ZMO1471

2. Adenylyl-sulfate kinase, EC 2.7.1.25
   ATP + Adenosine 5'-phosphosulfate → H+ + ADP + 3'-Phosphoadenylyl sulfate  (cytosol)
   Genes: ZMO1_ZMO0003

3. Phosphoadenylyl-sulfate reductase (thioredoxin), EC 1.8.4.8
   3'-Phosphoadenylyl sulfate + Reduced thioredoxin → 2 H+ + Sulfite + Oxidized thioredoxin + Adenosine 3',5'-bisphosphate  (cytosol)
   Genes: ZMO1_ZMO0007 and ZMO1_ZMO1097

4. 3',5'-bisphosphate nucleotidase, EC 3.1.3.7, 3.1.3.97
   Adenosine 3',5'-bisphosphate + H2O → Phosphate + AMP  (cytosol)
   Genes: ZMO1_ZMO0734

5. Sulfite reductase (NADPH2), EC 1.8.1.2
   5 H+ + Sulfite + 3 NADPH → Hydrogen sulfide + 3 NADP+ + 3 H2O  (cytosol)
   Genes: ZMO1_ZMO0009 and ZMO1_ZMO0008

6. Cysteine synthase, EC 2.5.1.47, 2.5.1.65
   Hydrogen sulfide + O-Acetyl-L-serine → Acetate + H+ + L-Cysteine  (cytosol)
   Genes: ZMO1_ZMO0748 or ZMO1_ZMO0821 or ZMO1_ZMO0748 or ZMO1_ZMO0821

7. Cysteine Desulfhydrase, EC 4.4.1.1, 4.4.1.28, 4.4.1.8
   L-Cysteine + H2O → Ammonium + Hydrogen sulfide + Pyruvate  (cytosol)
   Genes: ZMO1_ZMO0327 or ZMO1_ZMO0676

8. Cysteine transaminase, EC 2.6.1.1, 2.6.1.3
   2-Oxoglutarate + L-Cysteine → L-Glutamate + Mercaptopyruvate  (cytosol)
   Genes: ZMO1_ZMO0937

9. 3-mercaptopyruvate sulfurtransferase, EC 2.8.1.2
   Hydrogen cyanide + Mercaptopyruvate → Thiocyanate + H+ + Pyruvate  (cytosol)
   Genes: ZMO1_ZMO0327 or ZMO1_ZMO1460

10. Phosphoadenylyl-sulfate reductase (glutaredoxin), EC 1.8.4.8
   Glutaredoxin (reduced) + 3'-Phosphoadenylyl sulfate → 2 H+ + Sulfite + Adenosine 3',5'-bisphosphate + Glutaredoxin (oxidized)  (cytosol)
   Genes: (ZMO1_ZMO0007 and ZMO1_ZMO0753) or (ZMO1_ZMO0007 and ZMO1_ZMO1873)

11. Serine O-acetyltransferase, EC 2.3.1.30
   L-Serine + Acetyl-CoA ⇌ O-Acetyl-L-serine + CoA  (cytosol)
   Genes: ZMO1_ZMO1730

12. Alanyl aminopeptidase (cys-gly), EC 3.4.11.1, 3.4.11.2, 3.4.11.23
   Cys Gly + H2O → L-Cysteine + Glycine  (cytosol)
   Genes: ZMO1_ZMO1345 or ZMO1_ZMO1776 or ZMO1_ZMO0806 or ZMO1_ZMO1309 or ZMO1_ZMO1348

13. L-cysteine sulfinic acid desulfurase, EC 4.1.1.12, 4.4.1.1
   2 H+ + 3-Sulfino-L-alanine → L-Alanine + Sulfur dioxide  (cytosol)
   Genes: ZMO1_ZMO0427

14. D-cysteine desulfhydrase, EC 4.4.1.15
   D-Cysteine + H2O → Ammonium + Hydrogen sulfide + Pyruvate  (cytosol)
   Genes: ZMO1_ZMO0585

Genes: ZMO1_ZMO0327, ZMO1_ZMO0676, ZMO1_ZMO0005, ZMO1_ZMO0004, ZMO1_ZMO0516, ZMO1_ZMO1471, ZMO1_ZMO1730, ZMO1_ZMO0748, ZMO1_ZMO0821, ZMO1_ZMO0734, ZMO1_ZMO0007, ZMO1_ZMO1097, ZMO1_ZMO0009, ZMO1_ZMO0008, ZMO1_ZMO0003, ZMO1_ZMO1460, ZMO1_ZMO1345, ZMO1_ZMO1776, ZMO1_ZMO0806, ZMO1_ZMO1309, ZMO1_ZMO1348, ZMO1_ZMO0753, ZMO1_ZMO1873, ZMO1_ZMO0427, ZMO1_ZMO0585, ZMO1_ZMO0937

Subsystem: Cysteine Metabolism